pyridine nucleotide cycling (plants) in an organism or community that the file does not name
Subsystem of 4_gapfilling_aucome (AuReMe/MeneVal), a genome-scale metabolic model of an organism or community that the file does not name. It holds 7 reactions and 14 genes.

- NAD+ + H2O → AMP + β-nicotinamide D-ribonucleotide + 2 H+ in the cytosol. NADH pyrophosphatase, encoded by c4953.
- β-nicotinamide D-ribonucleotide + H2O → 1-(β-D ribofuranosyl)nicotinamide + phosphate in the cytosol. Nicotinamide ribonucleotide phosphohydrolase, encoded by (c2832) or (c5454) or (c4898) or (c4895) or (c0600) or (c4898 and c4896 and c4895) or (c3311).
- 1-(β-D ribofuranosyl)nicotinamide + H2O → D-ribofuranose + nicotinamide + H+ in the cytosol. N-Ribosylnicotinamide ribohydrolase, encoded by c0735.
- nicotinamide + H2O → ammonium + nicotinate in the cytosol. Pyrazinamidase/nicotinamidase, encoded by (c2172) or (c4769).
- nicotinate + ATP + 5-phospho-α-D-ribose 1-diphosphate + H2O → diphosphate + ADP + phosphate + β-nicotinate D-ribonucleotide in the cytosol. Nicotinate phosphoribosyltransferase, encoded by c1073.
- ATP + H+ + β-nicotinate D-ribonucleotide → nicotinate adenine dinucleotide + diphosphate in the cytosol. Nicotinate-nucleotide adenylyltransferase, encoded by c0730.
- ATP + L-glutamine + nicotinate adenine dinucleotide + H2O → H+ + L-glutamate + AMP + diphosphate + NAD+ in the cytosol. NH(3)-dependent NAD(+) synthetase, encoded by c2139.

Genes: c2139, c4953, c0730, c2172, c4769, c1073, c2832, c5454, c4898, c4895, c0600, c4896, c3311, c0735